Gut microbiome atlas model msp_0150c: Alanine, aspartate and glutamate metabolism
Organism: [Clostridium] methylpentosum (metagenomic species pangenome msp_0150c)
18 reactions.
The model file names no subsystems; reactions are grouped by the subsystem or pathway that their identifiers have in BiGG, VMH, KEGG or MetaCyc, so a group may be only a fragment of its pathway.

reaction | equation | compartment | EC | gene rule | PMID
rxn00200: 2-Oxoglutaramate amidohydrolase | H2O + 2-Oxoglutaramate => NH3 + 2-Oxoglutarate | cytosol | 3.5.1.3 | - | -
rxn00085: L-Glutamate:NADP+ oxidoreductase (transaminating) | NADPH + 2-Oxoglutarate + L-Glutamine + H+ => NADP + 2 L-Glutamate | cytosol | 1.4.1.13 | - | -
rxn00187: L-Glutamate:ammonia ligase (ADP-forming) | ATP + NH3 + L-Glutamate => ADP + Phosphate + L-Glutamine + H+ | cytosol | 6.3.1.2 | - | -
rxn00189: L-Glutamine amidohydrolase | H2O + L-Glutamine => NH3 + L-Glutamate | cytosol | 3.5.1.2, 3.5.1.38, 6.3.5.5 | - | -
rxn00260: L-Aspartate:2-oxoglutarate aminotransferase | 2-Oxoglutarate + L-Aspartate <=> L-Glutamate + Oxaloacetate | cytosol | 2.6.1.1 | - | -
rxn01204: 4-Aminobutanoate:2-oxoglutarate aminotransferase | 2-Oxoglutarate + GABA <=> L-Glutamate + 4-Oxobutanoate | cytosol | 2.6.1.19 | - | -
rxn00416: L-aspartate:L-glutamine amido-ligase (AMP-forming) | H2O + ATP + L-Aspartate + L-Glutamine => PPi + AMP + L-Glutamate + L-Asparagine | cytosol | 6.3.5.4 | - | -
rxn00342: L-Asparagine amidohydrolase | H2O + L-Asparagine => NH3 + L-Aspartate | cytosol | 3.5.1.1, 3.5.1.38 | - | -
rxn00262: L-Aspartic acid:oxygen oxidoreductase (deaminating) | H2O + O2 + L-Aspartate => NH3 + H2O2 + Oxaloacetate | cytosol | 1.4.3.2, 1.4.3.16 | - | -
rxn00340: L-Aspartate:ammonia ligase (AMP-forming) | ATP + NH3 + L-Aspartate => PPi + AMP + L-Asparagine | cytosol | 6.3.1.1 | - | -
rxn00347: L-Aspartate ammonia-lyase | L-Aspartate => NH3 + Fumarate | cytosol | 3.5.1.38, 4.3.1.1 | - | -
rxn00348: L-Aspartate racemase | L-Aspartate <=> D-Aspartate | cytosol | 5.1.1.13 | - | -
rxn01434: L-Citrulline:L-aspartate ligase (AMP-forming) | ATP + L-Aspartate + Citrulline <=> PPi + AMP + L-Argininosuccinate | cytosol | 6.3.4.5 | - | -
rxn00802: N-(L-Argininosuccinate) arginie-lyase | L-Argininosuccinate => L-Arginine + Fumarate | cytosol | 4.3.2.1 | - | -
rxn00555: L-Glutamine:D-fructose-6-phosphate aminotransferase (hexose | L-Glutamine + D-fructose-6-phosphate => L-Glutamate + D-Glucosamine phosphate | cytosol | 2.6.1.16 | - | -
rxn00184: L-Glutamate:NADP+ oxidoreductase (deaminating) | NADPH + NH3 + 2-Oxoglutarate + H+ => H2O + NADP + L-Glutamate | cytosol | 1.4.1.3, 1.4.1.4 | - | -
rxn00254: 2-Oxosuccinamate amidohydrolase | H2O + 2-Oxosuccinamate => NH3 + Oxaloacetate | cytosol | 3.5.1.3 | - | -
rxn00278: L-Alanine:NAD+ oxidoreductase (deaminating) | NADH + NH3 + Pyruvate + H+ => H2O + NAD + L-Alanine | cytosol | 1.4.1.1 | - | -